pairedModel_3B05_Kbase.sbml_6B07_Kbase (ashi198/FBA_analysis): Reactions with no subsystem (part 5 of 12)
Organism: an organism or community that the file does not name
2010 reactions.

657. Phosphatidylglycerol synthase n C18 1
   Glycerol 3 phosphate + CDP 1 2 dioctadec 11 enoylglycerol ⇌ CMP + Phosphatidylglycerophosphate dioctadec 11 enoyl  (cytosol_0)
   Note: PROTEIN_ASSOCIATION:3B05.fsa_assembly.RAST.CDS.2252

658. phosphatidylglycerol phosphate phosphatase periplasm n C18 1
   H2O + Phosphatidylglycerophosphate dioctadec 11 enoyl → H plus + Phosphate + Phosphatidylglycerol dioctadec 11 enoyl  (cytosol_0)
   Note: PROTEIN_ASSOCIATION:3B05.fsa_assembly.RAST.CDS.582

659. Phosphatidylserine syntase n C18 1
   L Serine + CDP 1 2 dioctadec 11 enoylglycerol → 2 H plus + CMP + phosphatidylserine dioctadec 11 enoyl  (cytosol_0)
   Note: PROTEIN_ASSOCIATION:3B05.fsa_assembly.RAST.CDS.1900

660. isopentadecanoyl phosphatidate cytidylyltransferase
   CTP + 1 2 diisopentadecanoyl sn glycerol 3 phosphate → PPi + H plus + CDP 1 2 diisopentadecanoylglycerol  (cytosol_0)
   Note: PROTEIN_ASSOCIATION:3B05.fsa_assembly.RAST.CDS.472

661. isopentadecanoyl CDPdiacylglycerol sn glycerol 3 phosphate 3 phosphatidyltransferase
   Glycerol 3 phosphate + CDP 1 2 diisopentadecanoylglycerol ⇌ CMP + Diisopentadecanoylphosphatidylglycerophosphate  (cytosol_0)
   Note: PROTEIN_ASSOCIATION:3B05.fsa_assembly.RAST.CDS.2252

662. isopentadecanoyl Phosphatidylglycerophosphate phosphohydrolase
   H2O + Diisopentadecanoylphosphatidylglycerophosphate → H plus + Phosphate + Diisopentadecanoylphosphatidylglycerol  (cytosol_0)
   Note: PROTEIN_ASSOCIATION:3B05.fsa_assembly.RAST.CDS.582

663. isopentadecanoyl CDPdiacylglycerol serine O phosphatidyltransferase
   L Serine + CDP 1 2 diisopentadecanoylglycerol → 2 H plus + CMP + Diisopentadecanoylphosphatidylserine  (cytosol_0)
   Note: PROTEIN_ASSOCIATION:3B05.fsa_assembly.RAST.CDS.1900

664. isoheptadecanoyl phosphatidate cytidylyltransferase
   CTP + 1 2 diisoheptadecanoyl sn glycerol 3 phosphate → PPi + H plus + CDP 1 2 diisoheptadecanoylglycerol  (cytosol_0)
   Note: PROTEIN_ASSOCIATION:3B05.fsa_assembly.RAST.CDS.472

665. isoheptadecanoyl CDPdiacylglycerol serine O phosphatidyltransferase
   L Serine + CDP 1 2 diisoheptadecanoylglycerol → 2 H plus + CMP + Diisoheptadecanoylphosphatidylserine  (cytosol_0)
   Note: PROTEIN_ASSOCIATION:3B05.fsa_assembly.RAST.CDS.1900

666. isoheptadecanoyl CDPdiacylglycerol sn glycerol 3 phosphate 3 phosphatidyltransferase
   Glycerol 3 phosphate + CDP 1 2 diisoheptadecanoylglycerol ⇌ CMP + Diisoheptadecanoylphosphatidylglycerophosphate  (cytosol_0)
   Note: PROTEIN_ASSOCIATION:3B05.fsa_assembly.RAST.CDS.2252

667. isoheptadecanoyl Phosphatidylglycerophosphate phosphohydrolase
   H2O + Diisoheptadecanoylphosphatidylglycerophosphate → H plus + Phosphate + Diisoheptadecanoylphosphatidylglycerol  (cytosol_0)
   Note: PROTEIN_ASSOCIATION:3B05.fsa_assembly.RAST.CDS.582

668. CTP diphosphohydrolase diphosphate forming
   H2O + CTP → PPi + 2 H plus + CMP  (cytosol_0)
   Note: PROTEIN_ASSOCIATION:3B05.fsa_assembly.RAST.CDS.3237

669. RXN 13329c
   NH3 + Glyoxalate → H2O + Iminoglycine  (cytosol_0)
   Note: PROTEIN_ASSOCIATION:Unknown

670. Gly Try aminopeptidase
   H2O + Gly Tyr ⇌ Glycine + L Tyrosine  (cytosol_0)
   Note: PROTEIN_ASSOCIATION:(3B05.fsa_assembly.RAST.CDS.478 or 3B05.fsa_assembly.RAST.CDS.997 or 3B05.fsa_assembly.RAST.CDS.3320)

671. RXN0 6983c
   H2O + Gly Gln ⇌ Glycine + L Glutamine  (cytosol_0)
   Note: PROTEIN_ASSOCIATION:(3B05.fsa_assembly.RAST.CDS.478 or 3B05.fsa_assembly.RAST.CDS.997 or 3B05.fsa_assembly.RAST.CDS.3320)

672. Gly Cys aminopeptidase
   H2O + Gly Cys ⇌ Glycine + L Cysteine  (cytosol_0)
   Note: PROTEIN_ASSOCIATION:(3B05.fsa_assembly.RAST.CDS.478 or 3B05.fsa_assembly.RAST.CDS.997 or 3B05.fsa_assembly.RAST.CDS.3320)

673. Gly Leu aminopeptidase
   H2O + Gly Leu ⇌ Glycine + L Leucine  (cytosol_0)
   Note: PROTEIN_ASSOCIATION:(3B05.fsa_assembly.RAST.CDS.478 or 3B05.fsa_assembly.RAST.CDS.997 or 3B05.fsa_assembly.RAST.CDS.3320)

674. L cysteinylglycine dipeptidase
   H2O + Cys Gly ⇌ Glycine + L Cysteine  (cytosol_0)
   Note: PROTEIN_ASSOCIATION:(3B05.fsa_assembly.RAST.CDS.478 or 3B05.fsa_assembly.RAST.CDS.997 or 3B05.fsa_assembly.RAST.CDS.3320)

675. 5 Phospho D ribosylamine glycine ligase ADP forming
   ATP + Glycine + 5 Phosphoribosylamine → H plus + ADP + Phosphate + GAR  (cytosol_0)
   Note: PROTEIN_ASSOCIATION:3B05.fsa_assembly.RAST.CDS.3207

676. methionyl aminopeptidase
   H2O + gly asn L ⇌ Glycine + L Asparagine  (cytosol_0)
   Note: PROTEIN_ASSOCIATION:(3B05.fsa_assembly.RAST.CDS.478 or 3B05.fsa_assembly.RAST.CDS.997 or 3B05.fsa_assembly.RAST.CDS.3320)

677. glycine oxidase
   Glycine + O2 → H2O2 + Iminoglycine  (cytosol_0)
   Note: PROTEIN_ASSOCIATION:3B05.fsa_assembly.RAST.CDS.1928

678. L Asparagine amidohydrolase
   H2O + L Asparagine → L Aspartate + NH3  (cytosol_0)
   Note: PROTEIN_ASSOCIATION:3B05.fsa_assembly.RAST.CDS.853

679. L Aspartic acid oxygen oxidoreductase deaminating
   H2O + L Aspartate + O2 → Oxaloacetate + NH3 + H2O2  (cytosol_0)
   Note: PROTEIN_ASSOCIATION:3B05.fsa_assembly.RAST.CDS.3258

680. propanoyl CoA oxaloacetate C propanoyltransferase thioester hydrolysing 1 carboxyethyl forming
   H2O + Oxaloacetate + Propionyl CoA → H plus + CoA + 2 Methylcitrate  (cytosol_0)
   Note: PROTEIN_ASSOCIATION:3B05.fsa_assembly.RAST.CDS.2228

681. ATP L aspartate 4 phosphotransferase
   ATP + L Aspartate ⇌ ADP + 4 Phospho L aspartate  (cytosol_0)
   Note: PROTEIN_ASSOCIATION:(3B05.fsa_assembly.RAST.CDS.425 or 3B05.fsa_assembly.RAST.CDS.1115)

682. IMP L aspartate ligase GDP forming
   IMP + L Aspartate + GTP → 2 H plus + Phosphate + GDP + Adenylosuccinate  (cytosol_0)
   Note: PROTEIN_ASSOCIATION:3B05.fsa_assembly.RAST.CDS.1035

683. 1 5 Phosphoribosyl 5 amino 4 carboxyimidazole L aspartate ligase ADP forming
   ATP + L Aspartate + 5 Phosphoribosyl 4 carboxy 5 aminoimidazole → H plus + ADP + Phosphate + SAICAR  (cytosol_0)
   Note: PROTEIN_ASSOCIATION:3B05.fsa_assembly.RAST.CDS.732

684. carbamoyl phosphate L aspartate carbamoyltransferase
   L Aspartate + Carbamoylphosphate → H plus + Phosphate + N Carbamoyl L aspartate  (cytosol_0)
   Note: PROTEIN_ASSOCIATION:3B05.fsa_assembly.RAST.CDS.659

685. L aspartate oxygen oxidoreductase
   L Aspartate + O2 → H plus + H2O2 + Iminoaspartate  (cytosol_0)
   Note: PROTEIN_ASSOCIATION:3B05.fsa_assembly.RAST.CDS.3258

686. L Aspartate ammonia lyase
   L Aspartate ⇌ Fumarate + NH3  (cytosol_0)
   Note: PROTEIN_ASSOCIATION:3B05.fsa_assembly.RAST.CDS.854

687. 4 Phosphopantothenate L cysteine ligase
   ATP + L Cysteine + 4 phosphopantothenate → PPi + 2 H plus + AMP + R 4 Phosphopantothenoyl L cysteine  (cytosol_0)
   Note: PROTEIN_ASSOCIATION:3B05.fsa_assembly.RAST.CDS.3412

688. biotin synthase
   L Cysteine + 2 S Adenosyl L methionine + Dethiobiotin → L Alanine + 2 L Methionine + 2 5 Deoxyadenosine + BIOT  (cytosol_0)
   Note: PROTEIN_ASSOCIATION:3B05.fsa_assembly.RAST.CDS.222

689. RXN0 6978c
   H2O + Ala His ⇌ L Alanine + L Histidine  (cytosol_0)
   Note: PROTEIN_ASSOCIATION:(3B05.fsa_assembly.RAST.CDS.478 or 3B05.fsa_assembly.RAST.CDS.997 or 3B05.fsa_assembly.RAST.CDS.3320)

690. biotin CoA ligase AMP forming
   ATP + BIOT → PPi + Biotinyl 5 AMP  (cytosol_0)
   Note: PROTEIN_ASSOCIATION:3B05.fsa_assembly.RAST.CDS.1584

691. Xanthosine 5 phosphate L glutamine amido ligase AMP forming
   ATP + H2O + XMP + L Glutamine → PPi + 3 H plus + AMP + L Glutamate + GMP  (cytosol_0)
   Note: PROTEIN_ASSOCIATION:(3B05.fsa_assembly.RAST.CDS.202 or 3B05.fsa_assembly.RAST.CDS.202)

692. Tetrahydrofolate L glutamate gamma ligase ADP forming
   ATP + L Glutamate + Tetrahydrofolate → H plus + ADP + Phosphate + THF L glutamate  (cytosol_0)
   Note: PROTEIN_ASSOCIATION:3B05.fsa_assembly.RAST.CDS.2239

693. O Phospho 4 hydroxy L threonine 2 oxoglutarate aminotransferase
   2 Oxoglutarate + 4 Phosphonooxy threonine ⇌ L Glutamate + 2 Oxo 3 hydroxy 4 phosphobutanoate  (cytosol_0)
   Note: PROTEIN_ASSOCIATION:3B05.fsa_assembly.RAST.CDS.178

694. Guanosine 5 monophosphate phosphohydrolase
   H2O + GMP → Phosphate + Guanosine  (cytosol_0)
   Note: PROTEIN_ASSOCIATION:(3B05.fsa_assembly.RAST.CDS.2289 or 3B05.fsa_assembly.RAST.CDS.456 or 3B05.fsa_assembly.RAST.CDS.1603)

695. Guanosine ribohydrolase
   H2O + Guanosine ⇌ D Ribose + Guanine  (cytosol_0)
   Note: PROTEIN_ASSOCIATION:3B05.fsa_assembly.RAST.CDS.1907

696. GMP diphosphate 5 phospho alpha D ribosyltransferase
   PRPP + Guanine → PPi + H plus + GMP  (cytosol_0)
   Note: PROTEIN_ASSOCIATION:(3B05.fsa_assembly.RAST.CDS.3196 or 3B05.fsa_assembly.RAST.CDS.1706)

697. 5 phosphoribosylamine diphosphate phospho alpha D ribosyltransferase glutamate amidating
   PRPP + H2O + L Glutamine → PPi + H plus + L Glutamate + 5 Phosphoribosylamine  (cytosol_0)
   Note: PROTEIN_ASSOCIATION:3B05.fsa_assembly.RAST.CDS.2236

698. R05225
   4 ATP + 4 H2O + 4 L Glutamine + Adenosyl cobyrinate diamide → 4 H plus + 4 ADP + 4 Phosphate + 4 L Glutamate + Adenosylcobyric acid  (cytosol_0)
   Note: PROTEIN_ASSOCIATION:3B05.fsa_assembly.RAST.CDS.2131

699. adenosylcobyric acid R 1 aminopropan 2 ol ligase ADP forming
   ATP + Adenosylcobyric acid + 1 Aminopropan 2 ol → H plus + ADP + Phosphate + Adenosyl cobinamide  (cytosol_0)
   Note: PROTEIN_ASSOCIATION:3B05.fsa_assembly.RAST.CDS.2133

700. R06558
   GTP + Adenosyl cobinamide → H plus + GDP + Adenosyl cobinamide phosphate  (cytosol_0)
   Note: PROTEIN_ASSOCIATION:3B05.fsa_assembly.RAST.CDS.2130

701. R05222
   GTP + Adenosyl cobinamide phosphate → PPi + H plus + Adenosylcobinamide GDP  (cytosol_0)
   Note: PROTEIN_ASSOCIATION:3B05.fsa_assembly.RAST.CDS.2130

702. UTP L glutamine amido ligase ADP forming
   ATP + H2O + L Glutamine + UTP → 2 H plus + ADP + Phosphate + L Glutamate + CTP  (cytosol_0)
   Note: PROTEIN_ASSOCIATION:3B05.fsa_assembly.RAST.CDS.460

703. L Glutamine amidohydrolase
   H2O + L Glutamine → L Glutamate + NH3  (cytosol_0)
   Note: PROTEIN_ASSOCIATION:(3B05.fsa_assembly.RAST.CDS.892 or 3B05.fsa_assembly.RAST.CDS.1473 or 3B05.fsa_assembly.RAST.CDS.1472)

704. hydrogen carbonate L glutamine amido ligase ADP forming carbamate phosphorylating
   2 ATP + H2O + L Glutamine + H2CO3 → 2 H plus + 2 ADP + Phosphate + L Glutamate + Carbamoylphosphate  (cytosol_0)
   Note: PROTEIN_ASSOCIATION:(3B05.fsa_assembly.RAST.CDS.1472 and 3B05.fsa_assembly.RAST.CDS.1473)

705. Carbamoyl phosphate L ornithine carbamoyltransferase
   Ornithine + Carbamoylphosphate → H plus + Phosphate + Citrulline  (cytosol_0)
   Note: PROTEIN_ASSOCIATION:3B05.fsa_assembly.RAST.CDS.2976

706. cobyrinate L glutamine amido ligase ADP forming
   2 ATP + 2 H2O + 2 L Glutamine + Cobyrinate → 2 H plus + 2 ADP + 2 Phosphate + 2 L Glutamate + CobIIyrinate diamide  (cytosol_0)
   Note: PROTEIN_ASSOCIATION:3B05.fsa_assembly.RAST.CDS.2134

707. 5 Phosphoribosylformylglycinamide L glutamine amido ligase ADP forming
   ATP + H2O + L Glutamine + N Formyl GAR → H plus + ADP + Phosphate + L Glutamate + 5 Phosphoribosylformylglycinamidine  (cytosol_0)
   Note: PROTEIN_ASSOCIATION:(3B05.fsa_assembly.RAST.CDS.191 and 3B05.fsa_assembly.RAST.CDS.191)

708. 2 Formamido N1 5 phosphoribosylacetamidine cyclo ligase ADP forming
   ATP + 5 Phosphoribosylformylglycinamidine → H plus + ADP + Phosphate + AIR  (cytosol_0)
   Note: PROTEIN_ASSOCIATION:3B05.fsa_assembly.RAST.CDS.3470

709. 5 amino 1 5 phospho D ribosylimidazole carbon dioxide ligase ADP forming
   ATP + H2CO3 + AIR → H plus + ADP + Phosphate + 5 phosphoribosyl 5 carboxyaminoimidazole  (cytosol_0)
   Note: PROTEIN_ASSOCIATION:3B05.fsa_assembly.RAST.CDS.596

710. 5 carboxyamino 1 5 phospho D ribosylimidazole carboxymutase
   5 phosphoribosyl 5 carboxyaminoimidazole ⇌ 5 Phosphoribosyl 4 carboxy 5 aminoimidazole  (cytosol_0)
   Note: PROTEIN_ASSOCIATION:3B05.fsa_assembly.RAST.CDS.597

711. 10 Formyltetrahydrofolate 5 phosphoribosyl 5 amino 4 imidazolecarboxamide formyltransferase
   10 Formyltetrahydrofolate + AICAR ⇌ Tetrahydrofolate + FAICAR  (cytosol_0)
   Note: PROTEIN_ASSOCIATION:3B05.fsa_assembly.RAST.CDS.3206

712. 5 10 Methylenetetrahydrofolate 3 methyl 2 oxobutanoate hydroxymethyltransferase
   H2O + 3 Methyl 2 oxobutanoate + 5 10 Methylenetetrahydrofolate ⇌ Tetrahydrofolate + 2 Dehydropantoate  (cytosol_0)
   Note: PROTEIN_ASSOCIATION:3B05.fsa_assembly.RAST.CDS.1447

713. IMP 1 2 hydrolase decyclizing
   IMP + H2O ⇌ FAICAR  (cytosol_0)
   Note: PROTEIN_ASSOCIATION:3B05.fsa_assembly.RAST.CDS.3206

714. rxn45996
   H2O + 8S 3 8 cyclo 7 8 dihydroguanosine 5 triphosphate ⇌ PPi + Precursor Z  (cytosol_0)
   Note: PROTEIN_ASSOCIATION:3B05.fsa_assembly.RAST.CDS.1952

715. thiocarboxylated molybdopterin synthase cyclic pyranopterin monophosphate sulfurtransferase
   Molybdopterin + 2 MPT Synthases → H2O + Precursor Z + 2 Thiocarboxylated MPT synthases  (cytosol_0)
   Note: PROTEIN_ASSOCIATION:3B05.fsa_assembly.RAST.CDS.2081

716. Glycerophosphodiester phosphodiesterase
   H2O + Glycerophosphoglycerol → H plus + Glycerol 3 phosphate + Glycerol  (cytosol_0)
   Note: PROTEIN_ASSOCIATION:(3B05.fsa_assembly.RAST.CDS.2855 or 3B05.fsa_assembly.RAST.CDS.501)

717. sn glycerol 3 phosphate ubiquinone 8 oxidoreductase
   Ubiquinone 8 + Glycerol 3 phosphate → Ubiquinol 8 + Glycerone phosphate  (cytosol_0)
   Note: PROTEIN_ASSOCIATION:3B05.fsa_assembly.RAST.CDS.2582

718. glycerol 3 phosphate dehydrogenase menaquinone 8
   Glycerol 3 phosphate + Menaquinone 8 → Glycerone phosphate + Menaquinol 8  (cytosol_0)
   Note: PROTEIN_ASSOCIATION:3B05.fsa_assembly.RAST.CDS.2582

719. anteisopentadecanoyl glycerol 3 phosphate O acyltransferase
   Glycerol 3 phosphate + fa4coa → CoA + 1 anteisopentadecanoyl sn glycerol 3 phosphate  (cytosol_0)
   Note: PROTEIN_ASSOCIATION:3B05.fsa_assembly.RAST.CDS.3172

720. anteisopentadecanoyl 1 acylglycerol 3 phosphate O acyltransferase
   fa4coa + 1 anteisopentadecanoyl sn glycerol 3 phosphate → H plus + CoA + 1 2 dianteisopentadecanoyl sn glycerol 3 phosphate  (cytosol_0)
   Note: PROTEIN_ASSOCIATION:3B05.fsa_assembly.RAST.CDS.1950

721. anteisopentadecanoyl Diacylglycerol kinase
   ATP + 1 2 Dianteisopentadecanoyl sn glycerol ⇌ ADP + 1 2 dianteisopentadecanoyl sn glycerol 3 phosphate  (cytosol_0)
   Note: PROTEIN_ASSOCIATION:(3B05.fsa_assembly.RAST.CDS.1693 or 3B05.fsa_assembly.RAST.CDS.2477)

722. isoheptadecanoyl glycerol 3 phosphate O acyltransferase
   Glycerol 3 phosphate + fa11coa → CoA + 1 isoheptadecanoyl sn glycerol 3 phosphate  (cytosol_0)
   Note: PROTEIN_ASSOCIATION:3B05.fsa_assembly.RAST.CDS.3172

723. isoheptadecanoyl 1 acylglycerol 3 phosphate O acyltransferase
   fa11coa + 1 isoheptadecanoyl sn glycerol 3 phosphate → H plus + CoA + 1 2 diisoheptadecanoyl sn glycerol 3 phosphate  (cytosol_0)
   Note: PROTEIN_ASSOCIATION:3B05.fsa_assembly.RAST.CDS.1950

724. isoheptadecanoyl Diacylglycerol kinase
   ATP + 1 2 Diisoheptadecanoyl sn glycerol ⇌ ADP + 1 2 diisoheptadecanoyl sn glycerol 3 phosphate  (cytosol_0)
   Note: PROTEIN_ASSOCIATION:(3B05.fsa_assembly.RAST.CDS.2477 or 3B05.fsa_assembly.RAST.CDS.1693)

725. Phosphatidylglycerol synthase n C16 0
   Glycerol 3 phosphate + CDP 1 2 dihexadecanoylglycerol ⇌ CMP + Phosphatidylglycerophosphate dihexadecanoyl  (cytosol_0)
   Note: PROTEIN_ASSOCIATION:3B05.fsa_assembly.RAST.CDS.2252

726. phosphatidylglycerol phosphate phosphatase periplasm n C16 0
   H2O + Phosphatidylglycerophosphate dihexadecanoyl → H plus + Phosphate + Phosphatidylglycerol dihexadecanoyl  (cytosol_0)
   Note: PROTEIN_ASSOCIATION:3B05.fsa_assembly.RAST.CDS.582

727. isopentadecanoyl glycerol 3 phosphate O acyltransferase
   Glycerol 3 phosphate + fa3coa → CoA + 1 isopentadecanoyl sn glycerol 3 phosphate  (cytosol_0)
   Note: PROTEIN_ASSOCIATION:3B05.fsa_assembly.RAST.CDS.3172

728. isopentadecanoyl 1 acylglycerol 3 phosphate O acyltransferase
   fa3coa + 1 isopentadecanoyl sn glycerol 3 phosphate → H plus + CoA + 1 2 diisopentadecanoyl sn glycerol 3 phosphate  (cytosol_0)
   Note: PROTEIN_ASSOCIATION:3B05.fsa_assembly.RAST.CDS.1950

729. isopentadecanoyl Diacylglycerol kinase
   ATP + 1 2 Diisopentadecanoyl sn glycerol ⇌ ADP + 1 2 diisopentadecanoyl sn glycerol 3 phosphate  (cytosol_0)
   Note: PROTEIN_ASSOCIATION:(3B05.fsa_assembly.RAST.CDS.1693 or 3B05.fsa_assembly.RAST.CDS.2477)

730. acyl CoA sn glycerol 3 phosphate 1 O acyltransferase
   Glycerol 3 phosphate + strcoa → CoA + 1 octadecanoyl sn glycerol 3 phosphate  (cytosol_0)
   Note: PROTEIN_ASSOCIATION:3B05.fsa_assembly.RAST.CDS.3172

731. glycerol 3 phosphate acyltransferase C12 0
   Glycerol 3 phosphate + Dodecanoyl ACP → ACP + 1 dodecanoyl sn glycerol 3 phosphate  (cytosol_0)
   Note: PROTEIN_ASSOCIATION:(3B05.fsa_assembly.RAST.CDS.3172 or 3B05.fsa_assembly.RAST.CDS.2278)

732. Phosphatidylglycerol synthase n C18 0
   Glycerol 3 phosphate + CDP 1 2 dioctadecanoylglycerol ⇌ CMP + Phosphatidylglycerophosphate dioctadecanoyl  (cytosol_0)
   Note: PROTEIN_ASSOCIATION:3B05.fsa_assembly.RAST.CDS.2252

733. phosphatidylglycerol phosphate phosphatase periplasm n C18 0
   H2O + Phosphatidylglycerophosphate dioctadecanoyl → H plus + Phosphate + Phosphatidylglycerol dioctadecanoyl  (cytosol_0)
   Note: PROTEIN_ASSOCIATION:3B05.fsa_assembly.RAST.CDS.582

734. stearoyl cardiolipin synthase
   2 Phosphatidylglycerol dioctadecanoyl → Glycerol + Stearoylcardiolipin B subtilis  (cytosol_0)
   Note: PROTEIN_ASSOCIATION:Unknown

735. ATP glycerol 3 phosphotransferase
   ATP + Glycerol → H plus + ADP + Glycerol 3 phosphate  (cytosol_0)
   Note: PROTEIN_ASSOCIATION:3B05.fsa_assembly.RAST.CDS.2580

736. isotetradecanoyl glycerol 3 phosphate O acyltransferase
   Glycerol 3 phosphate + fa1coa → CoA + 1 isotetradecanoyl sn glycerol 3 phosphate  (cytosol_0)
   Note: PROTEIN_ASSOCIATION:3B05.fsa_assembly.RAST.CDS.3172

737. isotetradecanoyl 1 acylglycerol 3 phosphate O acyltransferase
   fa1coa + 1 isotetradecanoyl sn glycerol 3 phosphate → H plus + CoA + 1 2 diisotetradecanoyl sn glycerol 3 phosphate  (cytosol_0)
   Note: PROTEIN_ASSOCIATION:3B05.fsa_assembly.RAST.CDS.1950

738. isotetradecanoyl Diacylglycerol kinase
   ATP + 1 2 Diisotetradecanoyl sn glycerol ⇌ ADP + 1 2 diisotetradecanoyl sn glycerol 3 phosphate  (cytosol_0)
   Note: PROTEIN_ASSOCIATION:(3B05.fsa_assembly.RAST.CDS.1693 or 3B05.fsa_assembly.RAST.CDS.2477)

739. isohexadecanoyl glycerol 3 phosphate O acyltransferase
   fa6coa + Glycerol 3 phosphate → CoA + 1 isohexadecanoyl sn glycerol 3 phosphate  (cytosol_0)
   Note: PROTEIN_ASSOCIATION:3B05.fsa_assembly.RAST.CDS.3172

740. isohexadecanoyl 1 acylglycerol 3 phosphate O acyltransferase
   fa6coa + 1 isohexadecanoyl sn glycerol 3 phosphate → H plus + CoA + 1 2 diisohexadecanoyl sn glycerol 3 phosphate  (cytosol_0)
   Note: PROTEIN_ASSOCIATION:3B05.fsa_assembly.RAST.CDS.1950

741. anteisoheptadecanoyl glycerol 3 phosphate O acyltransferase
   Glycerol 3 phosphate + fa12coa → CoA + 1 anteisoheptadecanoyl sn glycerol 3 phosphate  (cytosol_0)
   Note: PROTEIN_ASSOCIATION:3B05.fsa_assembly.RAST.CDS.3172

742. anteisoheptadecanoyl 1 acylglycerol 3 phosphate O acyltransferase
   fa12coa + 1 anteisoheptadecanoyl sn glycerol 3 phosphate → H plus + CoA + 1 2 dianteisoheptadecanoyl sn glycerol 3 phosphate  (cytosol_0)
   Note: PROTEIN_ASSOCIATION:3B05.fsa_assembly.RAST.CDS.1950

743. anteisoheptadecanoyl Diacylglycerol kinase
   ATP + 1 2 Dianteisoheptadecanoyl sn glycerol ⇌ ADP + 1 2 dianteisoheptadecanoyl sn glycerol 3 phosphate  (cytosol_0)
   Note: PROTEIN_ASSOCIATION:(3B05.fsa_assembly.RAST.CDS.1693 or 3B05.fsa_assembly.RAST.CDS.2477)

744. Phosphatidylglycerol synthase n C14 0
   Glycerol 3 phosphate + CDP 1 2 ditetradecanoylglycerol ⇌ CMP + Phosphatidylglycerophosphate ditetradecanoyl  (cytosol_0)
   Note: PROTEIN_ASSOCIATION:3B05.fsa_assembly.RAST.CDS.2252

745. phosphatidylglycerol phosphate phosphatase periplasm n C14 0
   H2O + Phosphatidylglycerophosphate ditetradecanoyl → H plus + Phosphate + Phosphatidylglycerol ditetradecanoyl  (cytosol_0)
   Note: PROTEIN_ASSOCIATION:3B05.fsa_assembly.RAST.CDS.582

746. anaerobic glycerol 3 phosphate dehydrogenase
   Glycerol 3 phosphate + 2 Demethylmenaquinone 8 → Glycerone phosphate + 2 Demethylmenaquinol 8  (cytosol_0)
   Note: PROTEIN_ASSOCIATION:3B05.fsa_assembly.RAST.CDS.2582

747. Phosphatidylglycerol synthase n C16 1
   Glycerol 3 phosphate + CDP 1 2 dihexadec 9 enoylglycerol ⇌ CMP + Phosphatidylglycerophosphate dihexadec 9 enoyl  (cytosol_0)
   Note: PROTEIN_ASSOCIATION:3B05.fsa_assembly.RAST.CDS.2252

748. phosphatidylglycerol phosphate phosphatase periplasm n C16 1
   H2O + Phosphatidylglycerophosphate dihexadec 9 enoyl → H plus + Phosphate + Phosphatidylglycerol dihexadec 9 enoyl  (cytosol_0)
   Note: PROTEIN_ASSOCIATION:3B05.fsa_assembly.RAST.CDS.582

749. 2 acyl glycerophospho glycerol acyltransferase n C16 1
   ATP + hexadecenoate + 2 Acyl sn glycero 3 phosphoglycerol hexadec 9 enoyl → PPi + H plus + AMP + Phosphatidylglycerol dihexadec 9 enoyl  (cytosol_0)
   Note: PROTEIN_ASSOCIATION:(3B05.fsa_assembly.RAST.CDS.2637 or 3B05.fsa_assembly.RAST.CDS.2637)

750. fatty acid CoA ligase hexadecenoate peroxisomal
   ATP + CoA + hexadecenoate → PPi + AMP + Hexadecenoyl CoA  (cytosol_0)
   Note: PROTEIN_ASSOCIATION:(3B05.fsa_assembly.RAST.CDS.885 or 3B05.fsa_assembly.RAST.CDS.267 or 3B05.fsa_assembly.RAST.CDS.2862)

751. 2 Isopropylmalate hydro lyase
   2 Isopropylmalate ⇌ H2O + 2 Isopropylmaleate  (cytosol_0)
   Note: PROTEIN_ASSOCIATION:(3B05.fsa_assembly.RAST.CDS.2249 or (3B05.fsa_assembly.RAST.CDS.2249 and 3B05.fsa_assembly.RAST.CDS.2250) or 3B05.fsa_assembly.RAST.CDS.2250)

752. 3 Isopropylmalate hydro lyase
   3 Isopropylmalate ⇌ H2O + 2 Isopropylmaleate  (cytosol_0)
   Note: PROTEIN_ASSOCIATION:(3B05.fsa_assembly.RAST.CDS.2249 or (3B05.fsa_assembly.RAST.CDS.2249 and 3B05.fsa_assembly.RAST.CDS.2250) or 3B05.fsa_assembly.RAST.CDS.2250)

753. decenoyl acyl carrier protein delta2 trans delta3 cis isomerase
   2E Decenoyl acp ⇌ cis 3 Decenoyl acyl carrier protein  (cytosol_0)
   Note: PROTEIN_ASSOCIATION:(3B05.fsa_assembly.RAST.CDS.1948 or 3B05.fsa_assembly.RAST.CDS.1948)

754. dTTP alpha D glucose 1 phosphate thymidylyltransferase
   TTP + Glucose 1 phosphate → PPi + dTDPglucose  (cytosol_0)
   Note: PROTEIN_ASSOCIATION:3B05.fsa_assembly.RAST.CDS.340

755. dTDPglucose 4 6 hydro lyase
   dTDPglucose → H2O + dTDP 4 oxo 6 deoxy D glucose  (cytosol_0)
   Note: PROTEIN_ASSOCIATION:(3B05.fsa_assembly.RAST.CDS.341 or 3B05.fsa_assembly.RAST.CDS.158)

756. dTDP 4 dehydro 6 deoxy D glucose 3 5 epimerase
   dTDP 4 oxo 6 deoxy D glucose → dTDP 4 oxo L rhamnose  (cytosol_0)
   Note: PROTEIN_ASSOCIATION:Unknown

757. RXN0 5107c
   H2O + TTP → PPi + 2 H plus + dTMP  (cytosol_0)
   Note: PROTEIN_ASSOCIATION:3B05.fsa_assembly.RAST.CDS.3237

758. Thymidylate 5 phosphohydrolase
   H2O + dTMP → Phosphate + Thymidine  (cytosol_0)
   Note: PROTEIN_ASSOCIATION:(3B05.fsa_assembly.RAST.CDS.2289 or 3B05.fsa_assembly.RAST.CDS.456 or 3B05.fsa_assembly.RAST.CDS.1603)

759. Cytidine 5 monophosphate phosphoribohydrolase
   CMP + H2O ⇌ Cytosine + ribose 5 phosphate  (cytosol_0)
   Note: PROTEIN_ASSOCIATION:3B05.fsa_assembly.RAST.CDS.2867

760. XMP pyrophosphate phosphoribosyltransferase
   PRPP + XAN → PPi + H plus + XMP  (cytosol_0)
   Note: PROTEIN_ASSOCIATION:3B05.fsa_assembly.RAST.CDS.1706

761. Xanthosine 5 phosphate phosphohydrolase
   H2O + XMP → Phosphate + Xanthosine  (cytosol_0)
   Note: PROTEIN_ASSOCIATION:(3B05.fsa_assembly.RAST.CDS.2289 or 3B05.fsa_assembly.RAST.CDS.456 or 3B05.fsa_assembly.RAST.CDS.1603)

762. 2 acyl glycerophospho glycerol acyltransferase n C18 1
   ATP + octadecenoate + 2 Acyl sn glycero 3 phosphoglycerol octadec 11 enoyl → PPi + H plus + AMP + Phosphatidylglycerol dioctadec 11 enoyl  (cytosol_0)
   Note: PROTEIN_ASSOCIATION:(3B05.fsa_assembly.RAST.CDS.2637 or 3B05.fsa_assembly.RAST.CDS.2637)

763. 2 acyl glycerophospho ethanolamine acyltransferase n C18 1
   ATP + octadecenoate + 2 Acyl sn glycero 3 phosphoethanolamine octadec 11 enoyl → PPi + H plus + AMP + phosphatidylethanolamine dioctadec 11 enoyl  (cytosol_0)
   Note: PROTEIN_ASSOCIATION:(3B05.fsa_assembly.RAST.CDS.2637 or 3B05.fsa_assembly.RAST.CDS.2637)

764. fatty acid CoA ligase octadecenoate
   ATP + CoA + octadecenoate → PPi + AMP + Octadecenoyl CoA  (cytosol_0)
   Note: PROTEIN_ASSOCIATION:(3B05.fsa_assembly.RAST.CDS.2862 or 3B05.fsa_assembly.RAST.CDS.267 or 3B05.fsa_assembly.RAST.CDS.885)

765. p cumic alcohol NAD plus oxidoreductase
   H2O + NAD + Betaine aldehyde → 2 H plus + NADH + BET  (cytosol_0)
   Note: PROTEIN_ASSOCIATION:3B05.fsa_assembly.RAST.CDS.1182

766. p Cumic alcohol NADP plus oxidoreductase
   H2O + Betaine aldehyde + NADP → 2 H plus + BET + NADPH  (cytosol_0)
   Note: PROTEIN_ASSOCIATION:3B05.fsa_assembly.RAST.CDS.1182

767. murein D D carboxypeptidase murein5px4p periplasm
   H2O + two disacharide linked murein units pentapeptide crosslinked tetrapeptide A2pm D ala middle of chain ⇌ two disacharide linked murein units tetrapeptide corsslinked tetrapeptide A2pm D ala middle of chain + D Alanine  (cytosol_0)
   Note: PROTEIN_ASSOCIATION:(3B05.fsa_assembly.RAST.CDS.2354 or 3B05.fsa_assembly.RAST.CDS.747 or 3B05.fsa_assembly.RAST.CDS.250)

768. murein D D endopeptidase murein4px4p periplasm
   H2O + two disacharide linked murein units tetrapeptide corsslinked tetrapeptide A2pm D ala middle of chain ⇌ two linked disacharide tetrapeptide murein units uncrosslinked middle of chain  (cytosol_0)
   Note: PROTEIN_ASSOCIATION:(3B05.fsa_assembly.RAST.CDS.250 or 3B05.fsa_assembly.RAST.CDS.747 or 3B05.fsa_assembly.RAST.CDS.2354)

769. Tetradecanoyl acyl carrier protein malonyl acyl carrier protein C acyltransferase decarboxylating
   Myristoyl ACP + Malonyl acyl carrierprotein → CO2 + ACP + 3 oxohexadecanoyl acp  (cytosol_0)
   Note: PROTEIN_ASSOCIATION:(3B05.fsa_assembly.RAST.CDS.1949 or (3B05.fsa_assembly.RAST.CDS.2277 or 3B05.fsa_assembly.RAST.CDS.486))

770. 3R 3 Hydroxypalmitoyl acyl carrier protein NADP plus oxidoreductase
   NADP + R 3 hydroxypalmitoyl acyl carrierprotein ⇌ NADPH + 3 oxohexadecanoyl acp  (cytosol_0)
   Note: PROTEIN_ASSOCIATION:3B05.fsa_assembly.RAST.CDS.2279

771. R05075
   Myristoyl ACP + Lauroyl KDO2 lipid IVA → ACP + kdo2 lipid a  (cytosol_0)
   Note: PROTEIN_ASSOCIATION:Unknown

772. 2 acyl glycerophospho ethanolamine acyltransferase n C18 0
   ATP + ocdca + 2 Acyl sn glycero 3 phosphoethanolamine n C18 0 → PPi + H plus + AMP + phosphatidylethanolamine dioctadecanoyl  (cytosol_0)
   Note: PROTEIN_ASSOCIATION:(3B05.fsa_assembly.RAST.CDS.2637 or 3B05.fsa_assembly.RAST.CDS.2637)

773. 2 acyl glycerophospho glycerol acyltransferase n C18 0
   ATP + ocdca + 2 Acyl sn glycero 3 phosphoglycerol octadecanoyl → PPi + H plus + AMP + Phosphatidylglycerol dioctadecanoyl  (cytosol_0)
   Note: PROTEIN_ASSOCIATION:(3B05.fsa_assembly.RAST.CDS.2637 or 3B05.fsa_assembly.RAST.CDS.2637)

774. acyl coenzyme A ligase
   ATP + CoA + ocdca → PPi + H plus + AMP + strcoa  (cytosol_0)
   Note: PROTEIN_ASSOCIATION:(3B05.fsa_assembly.RAST.CDS.267 or 3B05.fsa_assembly.RAST.CDS.2862 or 3B05.fsa_assembly.RAST.CDS.885)

775. L serine ammonia lyase
   L Serine → Pyruvate + NH3  (cytosol_0)
   Note: PROTEIN_ASSOCIATION:((3B05.fsa_assembly.RAST.CDS.1281 and 3B05.fsa_assembly.RAST.CDS.1281) or 3B05.fsa_assembly.RAST.CDS.1228)

776. Phosphatidylserine syntase n C14 0
   L Serine + CDP 1 2 ditetradecanoylglycerol → 2 H plus + CMP + phosphatidylserine ditetradecanoyl  (cytosol_0)
   Note: PROTEIN_ASSOCIATION:3B05.fsa_assembly.RAST.CDS.1900

777. Phosphatidylserine syntase n C16 1
   L Serine + CDP 1 2 dihexadec 9 enoylglycerol → 2 H plus + CMP + phosphatidylserine dihexadec 9 enoyl  (cytosol_0)
   Note: PROTEIN_ASSOCIATION:3B05.fsa_assembly.RAST.CDS.1900

778. Phosphatidylserine syntase n C18 0
   L Serine + CDP 1 2 dioctadecanoylglycerol → 2 H plus + CMP + phosphatidylserine dioctadecanoyl  (cytosol_0)
   Note: PROTEIN_ASSOCIATION:3B05.fsa_assembly.RAST.CDS.1900

779. Phosphatidylserine syntase n C16 0
   L Serine + CDP 1 2 dihexadecanoylglycerol → 2 H plus + CMP + phosphatidylserine dihexadecanoyl  (cytosol_0)
   Note: PROTEIN_ASSOCIATION:3B05.fsa_assembly.RAST.CDS.1900

780. 3R 3 hydroxymyristoyl acyl carrier protein UDP 3 O 3R 3 hydroxymyristoyl alpha D glucosamine N acetyltransferase
   HMA + UDP 3 O beta hydroxymyristoyl D glucosamine → ACP + UDP 2 3 bis3 hydroxytetradecanoylglucosamine  (cytosol_0)
   Note: PROTEIN_ASSOCIATION:3B05.fsa_assembly.RAST.CDS.468

781. UDP 2 3 bis3 hydroxytetradecanoylglucosamine 2 3 bis 3 hydroxytetradecanoyl alpha D glucosaminyl 1 phosphate 2 3 bis3 hydroxytetradecanoyl glucosaminyltransferase
   UDP 2 3 bis3 hydroxytetradecanoylglucosamine + Lipid X ⇌ UDP + Lipid A disaccharide  (cytosol_0)
   Note: PROTEIN_ASSOCIATION:3B05.fsa_assembly.RAST.CDS.465

782. ATP 2 3 2 3 tetrakis3 hydroxytetradecanoyl D glucosaminyl beta D 1 6 glucosaminyl alpha phosphate 4 O phosphotransferase
   ATP + Lipid A disaccharide → H plus + ADP + Lipid IVA  (cytosol_0)
   Note: PROTEIN_ASSOCIATION:3B05.fsa_assembly.RAST.CDS.3522

783. UDP 2 3 bis3R 3 hydroxymyristoyl alpha D glucosamine 2 3 bis3R 3 hydroxymyristoyl beta D glucosaminyl 1 phosphate phosphohydrolase
   H2O + UDP 2 3 bis3 hydroxytetradecanoylglucosamine → 2 H plus + UMP + Lipid X  (cytosol_0)
   Note: PROTEIN_ASSOCIATION:3B05.fsa_assembly.RAST.CDS.2117

784. O3 acetyl L serine hydrogen sulfide 2 amino 2 carboxyethyltransferase
   O Acetyl L serine + H2S → L Cysteine + Acetate  (cytosol_0)
   Note: PROTEIN_ASSOCIATION:(3B05.fsa_assembly.RAST.CDS.63 or 3B05.fsa_assembly.RAST.CDS.3239)

785. 5 10 Methylenetetrahydrofolate dUMP C methyltransferase
   5 10 Methylenetetrahydrofolate + dUMP → dTMP + Dihydrofolate  (cytosol_0)
   Note: PROTEIN_ASSOCIATION:3B05.fsa_assembly.RAST.CDS.1592

786. galactosyltransferase I LPS core synthesis
   UDP glucose + glucosyl inner core oligosaccharide lipid A → UDP + galactosyl glucosyl inner core oligosaccharide lipid A  (cytosol_0)
   Note: PROTEIN_ASSOCIATION:Unknown

787. Uridine triphosphate pyrophosphohydrolase
   H2O + UTP → PPi + 2 H plus + UMP  (cytosol_0)
   Note: PROTEIN_ASSOCIATION:3B05.fsa_assembly.RAST.CDS.3237

788. UTP ammonia ligase ADP forming
   ATP + NH3 + UTP → 2 H plus + ADP + Phosphate + CTP  (cytosol_0)
   Note: PROTEIN_ASSOCIATION:3B05.fsa_assembly.RAST.CDS.460

789. ATP UDP phosphotransferase
   ATP + UDP ⇌ ADP + UTP  (cytosol_0)
   Note: PROTEIN_ASSOCIATION:3B05.fsa_assembly.RAST.CDS.1046

790. 4 amino 4 deoxychorismate pyruvate lyase
   ADC → ABEE + H plus + Pyruvate  (cytosol_0)
   Note: PROTEIN_ASSOCIATION:3B05.fsa_assembly.RAST.CDS.2276

791. 2 amino 4 hydroxy 6 hydroxymethyl 7 8 dihydropteridine diphosphate 4 aminobenzoate 2 amino 4 hydroxydihydropteridine 6 methenyltransferase
   ABEE + 2 Amino 4 hydroxy 6 hydroxymethyl 7 8 dihydropteridinediphosphate → PPi + H plus + Dihydropteroate  (cytosol_0)
   Note: PROTEIN_ASSOCIATION:(3B05.fsa_assembly.RAST.CDS.725 or (3B05.fsa_assembly.RAST.CDS.309 or 3B05.fsa_assembly.RAST.CDS.1448))

792. 2 amino 4 hydroxy 6 hydroxymethyl 7 8 dihydropteridine 4 aminobenzoate 2 amino 4 hydroxydihydropteridine 6 methenyltransferase
   ABEE + 6 hydroxymethyl dihydropterin ⇌ Dihydropteroate + H2O  (cytosol_0)
   Note: PROTEIN_ASSOCIATION:(3B05.fsa_assembly.RAST.CDS.725 or (3B05.fsa_assembly.RAST.CDS.309 or 3B05.fsa_assembly.RAST.CDS.1448))

793. 4 Hydroxyphenylpyruvate oxygen oxidoreductase hydroxylating decarboxylating
   O2 + p hydroxyphenylpyruvate → CO2 + Homogentisate  (cytosol_0)
   Note: PROTEIN_ASSOCIATION:(3B05.fsa_assembly.RAST.CDS.539 or 3B05.fsa_assembly.RAST.CDS.2685)

794. D Glucosamine 1 phosphate 1 6 phosphomutase
   D Glucosamine1 phosphate ⇌ D Glucosamine phosphate  (cytosol_0)
   Note: PROTEIN_ASSOCIATION:3B05.fsa_assembly.RAST.CDS.724

795. diacylglycerol kinase n C18 1
   ATP + 1 2 Diacyl sn glycerol dioctadec 11 enoyl ⇌ ADP + 1 2 dioctadec 11 enoyl sn glycerol 3 phosphate  (cytosol_0)
   Note: PROTEIN_ASSOCIATION:(3B05.fsa_assembly.RAST.CDS.2477 or 3B05.fsa_assembly.RAST.CDS.1693)

796. L threonine ammonia lyase 2 oxobutanoate forming
   L Threonine → NH3 + 2 Oxobutyrate  (cytosol_0)
   Note: PROTEIN_ASSOCIATION:3B05.fsa_assembly.RAST.CDS.1228

797. 2R 3S 3 methylmalate NAD plus oxidoreductase
   NADH + CO2 + 2 Oxobutyrate ⇌ NAD + D erythro 3 Methylmalate  (cytosol_0)
   Note: PROTEIN_ASSOCIATION:3B05.fsa_assembly.RAST.CDS.2248

798. L proline tRNAPro ligase AMP forming
   ATP + L Proline + tRNAPro → PPi + 2 H plus + AMP + L Prolyl tRNAPro  (cytosol_0)
   Note: PROTEIN_ASSOCIATION:3B05.fsa_assembly.RAST.CDS.2052

799. proline oxidase
   Ubiquinone 8 + L Proline → H plus + Ubiquinol 8 + 1 Pyrroline 5 carboxylate  (cytosol_0)
   Note: PROTEIN_ASSOCIATION:(3B05.fsa_assembly.RAST.CDS.600 or 3B05.fsa_assembly.RAST.CDS.599)

800. ATP N acetyl L glutamate 5 phosphotransferase
   ATP + N Acetyl L glutamate ⇌ ADP + n acetylglutamyl phosphate  (cytosol_0)
   Note: PROTEIN_ASSOCIATION:3B05.fsa_assembly.RAST.CDS.3409

801. 3B05_Kbase.sbml_R_rxn03397_c0
   S Adenosyl L methionine + 2 Octaprenyl 6 methoxy 1 4 benzoquinone → H plus + S Adenosyl homocysteine + 2 Octaprenyl 3 methyl 6 methoxy 1 4 benzoquinone  (cytosol_0)
   Note: PROTEIN_ASSOCIATION:Unknown

802. S adenosylmethione 2 demethylmenaquinone methyltransferase
   S Adenosyl L methionine + 2 Demethylmenaquinone 8 → H plus + S Adenosyl homocysteine + Menaquinone 8  (cytosol_0)
   Note: PROTEIN_ASSOCIATION:Unknown

803. Malate dehydrogenase menaquinone 8 as acceptor
   L Malate + Menaquinone 8 → Oxaloacetate + Menaquinol 8  (cytosol_0)
   Note: PROTEIN_ASSOCIATION:3B05.fsa_assembly.RAST.CDS.2875

804. dihydroorotic acid menaquinone 8
   Menaquinone 8 + S Dihydroorotate → Menaquinol 8 + Orotate  (cytosol_0)
   Note: PROTEIN_ASSOCIATION:3B05.fsa_assembly.RAST.CDS.2534

805. Orotidine 5 phosphate diphosphate phospho alpha D ribosyl transferase
   PRPP + Orotate → PPi + H plus + Orotidylic acid  (cytosol_0)
   Note: PROTEIN_ASSOCIATION:3B05.fsa_assembly.RAST.CDS.1145

806. L Lactate dehydrogenase menaquinone
   Menaquinone 8 + L Lactate → Pyruvate + Menaquinol 8  (cytosol_0)
   Note: PROTEIN_ASSOCIATION:(3B05.fsa_assembly.RAST.CDS.2843 or 3B05.fsa_assembly.RAST.CDS.1414)

807. ATP S5 methyl 5 thio D ribose 1 phosphotransferase
   ATP + 5 Methylthio D ribose → H plus + ADP + methylthioribose 1 phosphate  (cytosol_0)
   Note: PROTEIN_ASSOCIATION:3B05.fsa_assembly.RAST.CDS.2478

808. 5 Methylthio 5 deoxy D ribose 1 phosphate ketol isomerase
   methylthioribose 1 phosphate ⇌ methylthioribulose 1 phosphate  (cytosol_0)
   Note: PROTEIN_ASSOCIATION:3B05.fsa_assembly.RAST.CDS.1090

809. S methyl 5 thio D ribulose 1 phosphate hydro lyase
   methylthioribulose 1 phosphate → H2O + 2 3 diketo5 methylthio 1 phosphopentane  (cytosol_0)
   Note: PROTEIN_ASSOCIATION:3B05.fsa_assembly.RAST.CDS.1084

810. 5 methylthio 2 3 dioxopentyl phosphate phosphohydrolase isomerizing
   H2O + 2 3 diketo5 methylthio 1 phosphopentane → Phosphate + 1 2 dihydroxy 3 keto 5 methylthiopentene  (cytosol_0)
   Note: PROTEIN_ASSOCIATION:3B05.fsa_assembly.RAST.CDS.1085

811. 1 2 dihydroxy 5 methylthiopent 1 en 3 one oxygen oxidoreductase formate forming
   O2 + 1 2 dihydroxy 3 keto 5 methylthiopentene → 2 H plus + Formate + 4 methylthio 2 oxobutyrate  (cytosol_0)
   Note: PROTEIN_ASSOCIATION:3B05.fsa_assembly.RAST.CDS.1086

812. 2 3 diketo 5 methylthiopentyl 1 phosphate keto enol isomerase
   2 3 diketo5 methylthio 1 phosphopentane ⇌ 2 Hydroxy 3 keto 5 methylthiopentenyl 1 phosphate  (cytosol_0)
   Note: PROTEIN_ASSOCIATION:3B05.fsa_assembly.RAST.CDS.1085

813. 2 hydroxy 5 methylthio 3 oxopent 1 enyl phosphate phosphohydrolase
   H2O + 2 Hydroxy 3 keto 5 methylthiopentenyl 1 phosphate → Phosphate + 1 2 dihydroxy 3 keto 5 methylthiopentene  (cytosol_0)
   Note: PROTEIN_ASSOCIATION:3B05.fsa_assembly.RAST.CDS.1085

814. S ribosylhomocysteine lyase
   S Ribosylhomocysteine → Homocysteine + 4 5 dihydroxy 2 3 pentanedione  (cytosol_0)
   Note: PROTEIN_ASSOCIATION:3B05.fsa_assembly.RAST.CDS.2261

815. R05146
   Dodecanoyl ACP + kdo2 lipid iva → ACP + Lauroyl KDO2 lipid IVA  (cytosol_0)
   Note: PROTEIN_ASSOCIATION:(3B05.fsa_assembly.RAST.CDS.1660 or 3B05.fsa_assembly.RAST.CDS.680)

816. 1 5 phospho D ribosyl ATP diphosphate phospho alpha D ribosyl transferase
   ATP + PRPP → PPi + H plus + Phosphoribosyl ATP  (cytosol_0)
   Note: PROTEIN_ASSOCIATION:(3B05.fsa_assembly.RAST.CDS.1034 or 3B05.fsa_assembly.RAST.CDS.3031)

817. Phosphoribosyl ATP pyrophosphohydrolase
   H2O + Phosphoribosyl ATP → PPi + 2 H plus + Phosphoribosyl AMP  (cytosol_0)
   Note: PROTEIN_ASSOCIATION:3B05.fsa_assembly.RAST.CDS.1875

818. 1 5 phospho D ribosyl AMP 1 6 hydrolase
   H2O + Phosphoribosyl AMP ⇌ phosphoribosylformiminoaicar phosphate  (cytosol_0)
   Note: PROTEIN_ASSOCIATION:3B05.fsa_assembly.RAST.CDS.1874

819. N 5 Phospho D ribosylanthranilate pyrophosphate phosphoribosyl transferase
   PRPP + Anthranilate → PPi + H plus + N 5 phosphoribosyl anthranilate  (cytosol_0)
   Note: PROTEIN_ASSOCIATION:3B05.fsa_assembly.RAST.CDS.236

820. N 5 Phospho beta D ribosylanthranilate ketol isomerase
   N 5 phosphoribosyl anthranilate ⇌ 1 2 carboxyphenylamino 1 deoxyribulose 5 phosphate  (cytosol_0)
   Note: PROTEIN_ASSOCIATION:3B05.fsa_assembly.RAST.CDS.2243